One subsystem of RBA model of TFA model of The Consensus Genome-Scale Metabolic Model of Yeast (SchubertP/DeleteriousGenes), a genome-scale metabolic model of Saccharomyces cerevisiae S288C: 8 reactions.

1. 1-phosphatidyl-1D-myo-inositol 3-phosphate (1-16:0, 2-16:1) transport, vacuolar membrane-Golgi membrane
   1-phosphatidyl-1D-myo-inositol 3-phosphate (1-16:0, 2-16:1) [vacuolar membrane] <=> 1-phosphatidyl-1D-myo-inositol 3-phosphate (1-16:0, 2-16:1) [Golgi membrane]

2. 1-phosphatidyl-1D-myo-inositol 3-phosphate (1-16:0, 2-18:1) transport, vacuolar membrane-Golgi membrane
   1-phosphatidyl-1D-myo-inositol 3-phosphate (1-16:0, 2-18:1) [vacuolar membrane] <=> 1-phosphatidyl-1D-myo-inositol 3-phosphate (1-16:0, 2-18:1) [Golgi membrane]

3. 1-phosphatidyl-1D-myo-inositol 3-phosphate (1-16:1, 2-16:1) transport, vacuolar membrane-Golgi membrane
   1-phosphatidyl-1D-myo-inositol 3-phosphate (1-16:1, 2-16:1) [vacuolar membrane] <=> 1-phosphatidyl-1D-myo-inositol 3-phosphate (1-16:1, 2-16:1) [Golgi membrane]

4. 1-phosphatidyl-1D-myo-inositol 3-phosphate (1-16:1, 2-18:1) transport, vacuolar membrane-Golgi membrane
   1-phosphatidyl-1D-myo-inositol 3-phosphate (1-16:1, 2-18:1) [vacuolar membrane] <=> 1-phosphatidyl-1D-myo-inositol 3-phosphate (1-16:1, 2-18:1) [Golgi membrane]

5. 1-phosphatidyl-1D-myo-inositol 3-phosphate (1-18:0, 2-16:1) transport, vacuolar membrane-Golgi membrane
   1-phosphatidyl-1D-myo-inositol 3-phosphate (1-18:0, 2-16:1) [vacuolar membrane] <=> 1-phosphatidyl-1D-myo-inositol 3-phosphate (1-18:0, 2-16:1) [Golgi membrane]

6. 1-phosphatidyl-1D-myo-inositol 3-phosphate (1-18:0, 2-18:1) transport, vacuolar membrane-Golgi membrane
   1-phosphatidyl-1D-myo-inositol 3-phosphate (1-18:0, 2-18:1) [vacuolar membrane] <=> 1-phosphatidyl-1D-myo-inositol 3-phosphate (1-18:0, 2-18:1) [Golgi membrane]

7. 1-phosphatidyl-1D-myo-inositol 3-phosphate (1-18:1, 2-16:1) transport, vacuolar membrane-Golgi membrane
   1-phosphatidyl-1D-myo-inositol 3-phosphate (1-18:1, 2-16:1) [vacuolar membrane] <=> 1-phosphatidyl-1D-myo-inositol 3-phosphate (1-18:1, 2-16:1) [Golgi membrane]

8. 1-phosphatidyl-1D-myo-inositol 3-phosphate (1-18:1, 2-18:1) transport, vacuolar membrane-Golgi membrane
   1-phosphatidyl-1D-myo-inositol 3-phosphate (1-18:1, 2-18:1) [vacuolar membrane] <=> 1-phosphatidyl-1D-myo-inositol 3-phosphate (1-18:1, 2-18:1) [Golgi membrane]

Subsystem: Transport [vm, gm]